AGORA2 Staphylococcus aureus B53639: Pyrimidine catabolism
Organism: Staphylococcus aureus B53639
10 reactions and 4 genes.

reaction | equation | compartment | EC | gene rule | PMID
DCMPDA: DCMP Deaminase | dCMP + Water + proton <-> dUMP + Ammonium | cytosol | 3.5.4.12 | U1E_RS11450 | -
NTD1: 5-Nucleotidase (dUMP) | dUMP + Water -> Deoxyuridine + hydrogenphosphate | cytosol | 3.1.3.5, 3.1.3.89 | U1E_RS17320 | -
NTD2: 5-Nucleotidase (UMP) | Water + UMP -> hydrogenphosphate + Uridine | cytosol | 3.1.3.5 | U1E_RS17320 | -
PYNP2r: Pyrimidine-Nucleoside Phosphorylase (Uracil) | hydrogenphosphate + Uridine <-> alpha-D-Ribose 1-phosphate + uracil | cytosol | 2.4.2.2, 2.4.2.3 | U1E_RS14375 | -
PYNP1r: pyrimidine nucleoside phosphorylase cytosine | cytosine + alpha-D-Ribose 1-phosphate <-> Cytidine + hydrogenphosphate | cytosol | 2.4.2.2 | U1E_RS14375 | -
CYTD: Cytidine Deaminase | Cytidine + Water + proton -> Ammonium + Uridine | cytosol | 3.5.4.5 | U1E_RS11350 | -
NTD3: 5-Nucleotidase (dCMP) | dCMP + Water -> Deoxycytidine + hydrogenphosphate | cytosol | 3.1.3.5, 3.1.3.89 | U1E_RS17320 | -
DCYTD: Deoxycytidine Deaminase | Deoxycytidine + Water + proton -> Deoxyuridine + Ammonium | cytosol | 3.5.4.5 | U1E_RS11350 | -
NTD4: 5-Nucleotidase (CMP) | CMP + Water -> Cytidine + hydrogenphosphate | cytosol | 3.1.3.5, 3.1.3.91 | U1E_RS17320 | -
NTD5: 5-Nucleotidase (dTMP) | dTMP + Water -> hydrogenphosphate + Thymidine | cytosol | 3.1.3.35, 3.1.3.5, 3.1.3.89 | U1E_RS17320 | -